Gut microbiome atlas model msp_0376: Thiamine metabolism
Organism: [Bacteroides] pectinophilus (metagenomic species pangenome msp_0376)
11 reactions.
The model file names no subsystems; reactions are grouped by the subsystem or pathway that their identifiers have in BiGG, VMH, KEGG or MetaCyc, so a group may be only a fragment of its pathway.

1. 1-Deoxy-D-xylulose-5-phosphate pyruvate-lyase (carboxylating), EC 2.2.1.7
   Pyruvate + H+ + Glyceraldehyde3-phosphate => CO2 + 1-deoxy-D-xylulose5-phosphate  (cytosol)

2. L-cysteine:[ThiI] sulfurtransferase, EC 2.8.1.7
   L-Cysteine + C15811 <=> L-Alanine + C15812  (cytosol)

3. Thiamin diphosphate phosphohydrolase, EC 3.6.1.15
   H2O + TPP => Phosphate + H+ + Thiamine phosphate  (cytosol)

4. thiamin phosphatase, extracellular, EC 3.1.3.-, 3.1.3.2
   H2O + Thiamine phosphate => Phosphate + H+ + Thiamin  (cytosol)

5. ATP:thiamin pyrophosphotransferase, EC 2.7.6.2
   ATP + Thiamin => AMP + TPP  (cytosol)

6. ATP:thiamin pyrophosphotransferase, EC 2.7.4.15, 2.7.6.2
   ATP + TPP <=> ADP + Thiamin triphosphate  (cytosol)

7. Thiamin hydrolase, EC 3.5.99.2
   H2O + Thiamin => H+ + Toxopyrimidine + 4-Methyl-5--2-hydroxyethyl-thiazole  (cytosol)

8. ATP:4-amino-5-hydroxymethyl-2-methylpyrimidine 5-phosphotransferase, EC 2.7.1.49
   ATP + Toxopyrimidine => ADP + 4-Amino-5-phosphomethyl-2-methylpyrimidine  (cytosol)

9. ATP:4-amino-2-methyl-5-phosphomethylpyrimidine phosphotransferase, EC 2.7.4.7
   ATP + 4-Amino-5-phosphomethyl-2-methylpyrimidine <=> ADP + 4-Amino-2-methyl-5-diphosphomethylpyrimidine  (cytosol)

10. 2-Methyl-4-amino-5-hydroxymethylpyrimidine-diphosphate:4-methyl-5-, EC 2.5.1.3
   H+ + 4-Methyl-5--2-phosphoethyl-thiazole + 4-Amino-2-methyl-5-diphosphomethylpyrimidine <=> PPi + Thiamine phosphate  (cytosol)

11. ATP:4-methyl-5-(2-hydroxyethyl)-thiazole 2-phosphotransferase, EC 2.7.1.50
   ATP + 4-Methyl-5--2-hydroxyethyl-thiazole => ADP + 4-Methyl-5--2-phosphoethyl-thiazole  (cytosol)